AGORA 1.03 Lactobacillus plantarum subsp. plantarum ATCC 14917: Pyruvate metabolism
Organism: Lactobacillus plantarum subsp. plantarum ATCC 14917
15 reactions and 32 genes.

- Aminoacetaldehyde + H2O + NAD+ ⇌ Glycine + 2 H+ + NADH in the cytosol. aldehyde dehydrogenase (aminoacetaldehyde, nad[c]), encoded by 525338.3.peg.13.
- acetaldehyde + CoA + NAD+ ⇌ Acetyl-CoA + H+ + NADH in the cytosol. acetaldehyde dehydrogenase (acetylating) (EC 1.2.1.10), encoded by 525338.3.peg.245 or 525338.3.peg.676.
- Acetyl-CoA + Carboxybiotin-carboxyl-carrier protein → Holocarboxylase (biotin covalent bound to Lys residue of apoC) + Malonyl-CoA in the cytosol. Acetyl-CoA:carbon-dioxide ligase (ADP-forming), encoded by (525338.3.peg.1173 and 525338.3.peg.1174) or (525338.3.peg.2373 and 525338.3.peg.2374).
- Acetyl-CoA + phosphate ⇌ Acetyl phosphate + CoA in the cytosol. phosphotransacetylase (EC 2.3.1.8), encoded by 525338.3.peg.1382.
- acetate + ATP ⇌ Acetyl phosphate + ADP in the cytosol. acetate kinase (EC 2.7.2.1, 2.7.2.15), encoded by 525338.3.peg.1235 or 525338.3.peg.146 or 525338.3.peg.227.
- D-Glyceraldehyde + H+ + NADH ⇌ Glycerol + NAD+ in the cytosol. alcohol dehydrogenase (glycerol) (EC 1.1.1.21, 1.1.1.72), encoded by 525338.3.peg.2387 or 525338.3.peg.245 or 525338.3.peg.2780 or 525338.3.peg.2932 or 525338.3.peg.676.
- glycerone + Phosphoenolpyruvate → Dihydroxyacetone phosphate + pyruvate in the cytosol. Dihydroxyacetone phosphotransferase (EC 2.7.1.121), encoded by 525338.3.peg.107 and 525338.3.peg.108 and 525338.3.peg.109.
- (R)-lactate + NAD+ ⇌ H+ + NADH + pyruvate in the cytosol. D-Lactate Dehydrogenase (EC 1.1.1.28), encoded by (525338.3.peg.1440 and 525338.3.peg.1441) or 525338.3.peg.2061.
- CoA + pyruvate → Acetyl-CoA + Formate in the cytosol. pyruvate formate lyase (EC 2.3.1.54), encoded by 525338.3.peg.3 and 525338.3.peg.4.
- H+ + O2 + phosphate + pyruvate → Acetyl phosphate + CO2 + Hydrogen peroxide in the cytosol. pyruvate oxidase, encoded by (525338.3.peg.1421 and 525338.3.peg.1423 and 525338.3.peg.608 and 525338.3.peg.610) or 525338.3.peg.872.
- 2 Ferricytochrome c + (R)-lactate → 2 Ferrocytochrome C + 2 H+ + pyruvate in the cytosol. D-Lactate dehydrogenase irreversible, encoded by (525338.3.peg.1440 and 525338.3.peg.1441) or 525338.3.peg.2061.
- (R)-lactate + Ubiquinone-8 → pyruvate + Ubiquinol-8 in the cytosol. D-lactate dehydrogenase, encoded by (525338.3.peg.1440 and 525338.3.peg.1441) or 525338.3.peg.2061.
- 2 Ferricytochrome c + (S)-lactate → 2 Ferrocytochrome C + 2 H+ + pyruvate in the cytosol. L-Lactate dehydrogenase, irreversible, encoded by 525338.3.peg.1627 or 525338.3.peg.1767 or 525338.3.peg.1981 or 525338.3.peg.397 or 525338.3.peg.889.
- (S)-lactate + Ubiquinone-8 → pyruvate + Ubiquinol-8 in the cytosol. L-Lactate dehydrogenase (ubiquinone) (EC 1.1.2.3), encoded by 525338.3.peg.1627 or 525338.3.peg.1767 or 525338.3.peg.1981 or 525338.3.peg.397 or 525338.3.peg.889.
- (S)-lactate + Menaquinone 8 → Menaquinol 8 + pyruvate in the cytosol. L-Lactate dehydrogenase (menaquinone) (EC 1.1.2.3), encoded by 525338.3.peg.1627 or 525338.3.peg.1767 or 525338.3.peg.1981 or 525338.3.peg.397 or 525338.3.peg.889.